Path2Models BMID000000140933: Steroid biosynthesis
Organism: Mycobacterium tuberculosis (strain F11)
2 reactions and 1 gene.
The model assigns no subsystems; reactions are grouped by the KEGG pathway of their KEGG reaction, so a group may be only a fragment of its pathway. Arrows are two-way because the pipeline did not curate directions.

1. sterol,NADPH:oxygen oxidoreductase (14-methyl cleaving) (MNXR33163_i), EC 1.14.13.70
   4 H2O + formate + 3 NADP(+) + 4α-methyl-5α-ergosta-8,14,24(28)-trien-3β-ol <-> 2 H(+) + obtusifoliol + 3 dioxygen + 3 NADPH  (intracellular)
   Genes: TBFG_10779

2. Lanosterol,NADPH:oxygen oxidoreductase (14-methyl cleaving) (MNXR3255_i), EC 1.14.13.70
   2 H(+) + 3 dioxygen + lanosterol + 3 NADPH <-> 4,4-dimethyl-5alpha-cholesta-8,14,24-trien-3beta-ol + 4 H2O + formate + 3 NADP(+)  (intracellular)
   Genes: TBFG_10779